Nitrotoluene degradation in Brucella melitensis biotype 1 (strain 16M / ATCC 23456 / NCTC 10094)
Subsystem of Path2Models BMID000000140428, a genome-scale metabolic model of Brucella melitensis biotype 1 (strain 16M / ATCC 23456 / NCTC 10094). It holds 3 reactions and 1 gene.
The model assigns no subsystems; reactions are grouped by the KEGG pathway of their KEGG reaction, so a group may be only a fragment of its pathway. Arrows are two-way because the pipeline did not curate directions.

1. R08042, EC 1.-.-.-
   H2O + 2-hydroxylamino-4,6-dinitrotoluene + 2 NAD(+) <=> 2 H(+) + 2 NADH(2-) + 2,4,6-trinitrotoluene  (intracellular)
   Genes: BME_RS12120 [BMEII0394]
   KEGG R08042

2. R08017, EC 1.-.-.-
   2 H(+) + 2 NADH(2-) + 2,4,6-trinitrotoluene <=> 4-hydroxylamino-2,6-dinitrotoluene + H2O + 2 NAD(+)  (intracellular)
   Genes: BME_RS12120 [BMEII0394]
   KEGG R08017

3. R08014, EC 1.-.-.-, 1.7.1.-
   2 H(+) + 2,4,6-trinitrotoluene + 2 NADPH <=> 4-hydroxylamino-2,6-dinitrotoluene + H2O + 2 NADP(+)  (intracellular)
   Genes: BME_RS12120 [BMEII0394]
   KEGG R08014